De Novo Triacylglycerol Biosynthesis TG(18:1(11Z)/22:1(13Z)/18:1(11Z)) (SMP0135670)

Organism: Mus musculus
Category: Metabolite Pathway / Metabolic

Description:
A triglyceride (TG, triacylglycerol, TAG, or triacylglyceride) is an ester derived from glycerol and three fatty acids. Triglycerides are the main constituents of body fat in humans and other animals, as well as vegetable fat. They are also present in the blood to enable the bidirectional transference of adipose fat and blood glucose from the liver, and are a major component of human skin oils. (Wikipedia) De novo biosynthesis of triglycerides is also known as the phosphatidic acid pathway, and it is mainly associated with the liver and adipose tissue. All membrane-localized enzymes are coloured dark green in the image. First, dihydroxyacetone phosphate (or glycerone phosphate) from glycolysis is used by the cytosolic enzyme glycerol-3-phosphate dehydrogenase [NAD(+)] to synthesize sn-glycerol 3-phosphate. Second, the mitochondrial outer membrane enzyme glycerol-3-phosphate acyltransferase esterifies an acyl-group to the sn-1 position of sn-glycerol 3-phosphate to form 1-acyl-sn-glycerol 3-phosphate (lysophosphatidic acid or LPA). The next three steps are localized to the endoplasmic reticulum membrane. The enzyme 1-acyl-sn-glycerol-3-phosphate acyltransferase converts LPA into phosphatidic acid (1,2-diacyl-sn-glycerol 3-phosphate) by esterifying an acyl-group to the sn-2 position of the glycerol backbone. Next, magnesium-dependent phosphatidate phosphatase catalyzes the conversion of phosphatidic acid into diacylglycerol. Last, the enzyme diacylglycerol O-acyltransferase synthesizes triacylglycerol from diacylglycerol and a fatty acyl-CoA.

Reactions among these elements:
1. Dihydroxyacetone phosphate + NADH => Glycerol 3-phosphate + NAD; catalysed by Glycerol-3-phosphate dehydrogenase [NAD(+)], cytoplasmic (Gpd1)
2. cis-Vaccenoyl-CoA + Glycerol 3-phosphate => Coenzyme A + LysoPA(18:1(11Z)/0:0); catalysed by Glycerol-3-phosphate acyltransferase (Gpam), glycerol-3-phosphate acyltransferase
3. LysoPA(18:1(11Z)/0:0) + Erucoyl-CoA => Coenzyme A + PA(18:1(11Z)/22:1(13Z)); catalysed by 1-Acyl-sn-glycerol-3-phosphate acyltransferase (Agpat2)
4. PA(18:1(11Z)/22:1(13Z)) + Water => DG(18:1(11Z)/22:1(13Z)/0:0) + Phosphate; catalysed by Phosphatidate phosphatase (Lpin1)
5. DG(18:1(11Z)/22:1(13Z)/0:0) + cis-Vaccenoyl-CoA => TG(18:1(11Z)/22:1(13Z)/18:1(11Z)) + Coenzyme A; catalysed by Diacylglycerol O-acyltransferase

Proteins:
Glycerol-3-phosphate dehydrogenase [NAD(+)], cytoplasmic (Gpd1, P13707); Glycerol-3-phosphate dehydrogenase [NAD(+)], cytoplasmic (Gpd1, Q5DTS5); Glycerol-3-phosphate acyltransferase; 1-acyl-sn-glycerol-3-phosphate acyltransferase

Genes in the diagram:
Gpam, Agpat1, Lpin1, Dgat1

Metabolites:
cis-Vaccenoyl-CoA; Coenzyme A; DG(18:1(11Z)/22:1(13Z)/0:0); Dihydroxyacetone phosphate; Erucoyl-CoA; Glycerol 3-phosphate; Hydrogen Ion; LysoPA(18:1(11Z)/0:0); NAD; NADH; PA(18:1(11Z)/22:1(13Z)); Phosphate; TG(18:1(11Z)/22:1(13Z)/18:1(11Z)); Water

References:
PMID 3027100, PMID 3755721, PMID 3015943, PMID 1721057, PMID 16682971, PMID 16141072, PMID 9299423, PMID 14656967, PMID 15367102, PMID 11792863, PMID 11138012, PMID 9789033